Exchange and demand reactions in [Clostridium] leptum DSM 753
Subsystem of . (ModelSEED/MicrobiomeNotebooks), a genome-scale metabolic model of [Clostridium] leptum DSM 753. It holds 72 reactions.

Boundary reactions, extracellular, both ways: Fe2+; Thiamin; Enterobactin; Phosphate; Formate; Zn2+; Gly-Cys; H2; n-Butanol; Riboflavin; fe3; Fe-enterochlin; H+; Cys-Gly; Mg; Ala-His; Hg2+; gly-asn-L; Methanol; D-Lactate; Amylotriose; L-Arabinose; H2S2O3; Cl-; Cu2+; gly-pro-L; Acetate; Maltose; MTTL; ala-L-glu-L; CO2; Sulfate; Ethanol; Ala-Gln; Pyruvate; H2S; Na+; Acetaldehyde; Ala-Leu; BIOT; O2; ala-L-Thr-L; L-alanylglycine; Gly-Phe; Gly-Leu; gly-glu-L; met-L-ala-L; (R)-1,2-Propanediol; D-Ribose; H2O; Sulfite; Pb; L-Proline; Uracil; PPi; K+; D-Glucose; Melibiose; Propionate; Gly-Met; Cd2+; NH3; Maltohexaose; gly-asp-L; Gly-Gln; Gly-Tyr; Tetrathionate; Glycerol-3-phosphate; ala-L-asp-L; Co2+.
Boundary reactions, cytosol, leaves the system: Biomass; glycogen(n-1).